Amino sugar and nucleotide sugar metabolism in Lacticaseibacillus rhamnosus
Subsystem of Lactobacillus rhamnosus strain Lrh21 (Tjmoutinho/Lactobacillus), a genome-scale metabolic model of Lacticaseibacillus rhamnosus. It holds 15 reactions and 17 genes.
The model file names no subsystems; reactions are grouped by the subsystem or pathway that their identifiers have in BiGG, VMH, KEGG or MetaCyc, so a group may be only a fragment of its pathway.

1. ATP:L-arabinose 1-phosphotransferase (rxn01287_c), EC 2.7.1.46
   ATP + L-Arabinose <-> ADP + H+ + beta-L-Arabinose 1-phosphate  (cytosol)
   Genes: 47715_._161_._peg_._2236

2. CDP-3,6-dideoxy-D-glucose 2-epimerase (rxn02975_c), EC 5.1.3.10
   CDPparatose <-> CDPtyvelose  (cytosol)
   Genes: 47715_._161_._peg_._2128

3. N-Acetyl-D-glucosamine 1-phosphate 1,6-phosphomutase (rxn01505_c), EC 5.4.2.3
   N-Acetyl-D-glucosamine 6-phosphate <-> N-Acetyl-D-glucosamine1-phosphate  (cytosol)
   Genes: 47715_._161_._peg_._1625 or 47715_._161_._peg_._2197

4. UTP:N-acetyl-alpha-D-glucosamine-1-phosphate uridylyltransferase (rxn00293_c), EC 2.7.7.23
   UTP + N-Acetyl-D-glucosamine1-phosphate <-> PPi + UDP-N-acetylglucosamine  (cytosol)
   Genes: (47715_._161_._peg_._2035 and 47715_._161_._peg_._2035) or 47715_._161_._peg_._2156

5. UDP-N-acetyl-D-glucosamine 2-epimerase (rxn00292_c), EC 3.2.1.183, 5.1.3.14
   H2O + UDP-N-acetylglucosamine -> UDP + N-Acetyl-D-mannosamine  (cytosol)
   Genes: 47715_._161_._peg_._2128

6. UDP-N-acetyl-D-glucosamine 4-epimerase (rxn00295_c), EC 5.1.3.2, 5.1.3.7
   UDP-N-acetylglucosamine <-> UDP-N-acetyl-D-galactosamine  (cytosol)
   Genes: 47715_._161_._peg_._2133 or 47715_._161_._peg_._953

7. UDP-N-acetyl-D-glucosamine 2-epimerase (rxn00297_c), EC 5.1.3.14
   UDP-N-acetylglucosamine <-> UDP-N-acetyl-D-mannosamine  (cytosol)
   Genes: 47715_._161_._peg_._2128

8. Phosphoenolpyruvate:UDP-N-acetyl-D-glucosamine 1-carboxyvinyl-transferase (rxn00461_c), EC 2.5.1.7
   UDP-N-acetylglucosamine + Phosphoenolpyruvate <-> Phosphate + UDP-N-acetylglucosamine enolpyruvate  (cytosol)
   Genes: 47715_._161_._peg_._2016

9. UDP-N-acetylmuramate:NADP+ oxidoreductase (rxn02285_c), EC 1.1.1.158, 1.3.1.98
   NADP + UDP-MurNAc <-> NADPH + H+ + UDP-N-acetylglucosamine enolpyruvate  (cytosol)
   Genes: 47715_._161_._peg_._603

10. N-Acetyl-D-glucosamine-6-phosphate amidohydrolase (rxn01484_c), EC 3.5.1.25
   H2O + N-Acetyl-D-glucosamine 6-phosphate <-> Acetate + D-Glucosamine phosphate  (cytosol)
   Genes: 47715_._161_._peg_._2177 or 47715_._161_._peg_._23

11. D-glucosamine-6-phosphate aminohydrolase (ketol isomerizing) (rxn00552_c), EC 3.5.99.6
   H2O + D-Glucosamine phosphate -> NH3 + D-fructose-6-phosphate  (cytosol)
   Genes: 47715_._161_._peg_._2509

12. D-Glucosamine 1-phosphate 1,6-phosphomutase (rxn01485_c), EC 5.4.2.10
   D-Glucosamine1-phosphate <-> D-Glucosamine phosphate  (cytosol)
   Genes: 47715_._161_._peg_._587 or 47715_._161_._peg_._659

13. UDP-glucose 4,6-hydro-lyase (UDP-4-dehydro-6-deoxy-D-glucose-forming) (rxn00215_c), EC 4.2.1.76
   UDP-glucose <-> H2O + UDP-4-oxo-6-deoxy-D-glucose  (cytosol)
   Genes: 47715_._161_._peg_._2778

14. Acetyl-CoA:D-glucosamine-1-phosphate N-acetyltransferase (rxn03638_c), EC 2.3.1.157
   Acetyl-CoA + D-Glucosamine1-phosphate -> CoA + H+ + N-Acetyl-D-glucosamine1-phosphate  (cytosol)
   Genes: 47715_._161_._peg_._2035 and 47715_._161_._peg_._2035

15. ATP:D-galacturonate 1-phosphotransferase (rxn01455_c), EC 2.7.1.44
   ATP + D-Galacturonate <-> ADP + H+ + D-Galacturonate 1-phosphate  (cytosol)
   Genes: 47715_._161_._peg_._170